AGORA 1.03 Trueperella pyogenes MS249: Alanine and aspartate metabolism
Organism: Trueperella pyogenes MS249
5 reactions and 5 genes.

- L-alanine <=> D-alanine in the cytosol. Alanine Racemase (EC 5.1.1.1), encoded by g.215043.CDS.112.
- 2 D-alanine + ATP => ADP + D-Alanyl-D-alanine + H+ + phosphate in the cytosol. D-alanine--D-alanine ligase (EC 6.3.2.4), encoded by unknown gene.
- N-acetyl-L-aspartate(2-) + H2O => acetate + L-aspartate(1-) in the cytosol. N-Acetyl-L-Aspartate Amidohydrolase (EC 3.5.1.14, 3.5.1.15), encoded by g.215043.CDS.1109.
- L-aspartate(1-) => Fumarate + Ammonium in the cytosol. L-aspartase (EC 4.3.1.1), encoded by g.215043.CDS.1069.
- 2-Oxoglutarate + L-aspartate(1-) <=> L-glutamate(1-) + Oxaloacetate in the cytosol. Aspartate Transaminase (EC 2.6.1.1), encoded by g.215043.CDS.6 or g.215043.CDS.1938.

Genes: g.215043.CDS.112, g.215043.CDS.1069, g.215043.CDS.6, g.215043.CDS.1938, g.215043.CDS.1109